Purine catabolism in Haemophilus influenzae R2846
Subsystem of AGORA2 Haemophilus influenzae R2846, a genome-scale metabolic model of Haemophilus influenzae R2846, version 2.01. It holds 8 reactions and 7 genes.
Reactions are grouped by the subsystem they have in other AGORA2 strains.

- 5-amino-1-(5-phospho-D-ribosyl)imidazole-4-carboxylate + H+ => 5-amino-1-(5-phospho-D-ribosyl)imidazole + CO2 in the cytoplasm. 5aizc decarboxylase (EC 4.1.1.21), encoded by (g.545.peg.474 and g.545.peg.8) or g.545.peg.8 or g.545.peg.474.
- H2O + IMP => Inosine + phosphate in the cytoplasm. 5-Nucleotidase (IMP) (EC 3.1.3.5, 3.1.3.99), encoded by g.545.peg.1584.
- Inosine + phosphate <=> Hypoxanthine + alpha-D-Ribose 1-phosphate in the cytoplasm. Purine-Nucleoside Phosphorylase (Inosine) (EC 2.4.2.1, 2.4.2.15), encoded by g.545.peg.1294.
- Deoxyinosine + phosphate <=> 2-Deoxy-D-ribose 1-phosphate + Hypoxanthine in the cytoplasm. Purine-Nucleoside Phosphorylase (Deoxyinosine) (EC 2.4.2.1, 2.4.2.4), encoded by g.545.peg.1294.
- 2-deoxyadenosine + phosphate <=> 2-Deoxy-D-ribose 1-phosphate + Adenine in the cytoplasm. Purine-Nucleoside Phosphorylase (Deoxyadenosine) (EC 2.4.2.1), encoded by g.545.peg.1294.
- Deoxyguanosine + phosphate <=> 2-Deoxy-D-ribose 1-phosphate + Guanine in the cytoplasm. Purine-Nucleoside Phosphorylase (Deoxyguanosine) (EC 2.4.2.1, 2.4.2.4), encoded by g.545.peg.1294.
- Guanosine + phosphate <=> Guanine + alpha-D-Ribose 1-phosphate in the cytoplasm. Purine-Nucleoside Phosphorylase (Guanosine) (EC 2.4.2.1, 2.4.2.15), encoded by g.545.peg.1294.
- Diphosphate + Xanthosine 5-phosphate <=> 5-Phospho-alpha-D-ribose 1-diphosphate + Xanthine in the cytoplasm. Xanthine phosphoribosyltransferase, reversible (EC 2.4.2.22, 2.4.2.8), encoded by g.545.peg.675 or g.545.peg.125 or g.545.peg.372.

Genes: g.545.peg.474, g.545.peg.8, g.545.peg.1584, g.545.peg.1294, g.545.peg.675, g.545.peg.125, g.545.peg.372